# Peptidoglycan biosynthesis - Streptococcus pyogenes MGAS10270 (serotype M2)
KEGG pathway sph00550
Organism: Streptococcus pyogenes MGAS10270 (serotype M2) (Prokaryotes > Bacteria > Bacilli > Streptococcus)
The steps and any description are KEGG's general ones. This genome's genes are matched to them by orthology.
Class: Metabolism > Glycan biosynthesis and metabolism

[Reactions]
UDP-N-acetyl-alpha-D-glucosamine => UDP-N-acetyl-3-(1-carboxyvinyl)-D-glucosamine. Phosphoenolpyruvate + UDP-N-acetyl-alpha-D-glucosamine <=> UDP-N-acetyl-3-(1-carboxyvinyl)-D-glucosamine + Orthophosphate (R00660, EC 2.5.1.7). Catalysed by UDP-N-acetylglucosamine 1-carboxyvinyltransferase: murZ (MGAS10270_Spy1177), murA (MGAS10270_Spy0639).
UDP-N-acetyl-3-(1-carboxyvinyl)-D-glucosamine => UDP-N-acetylmuramate. UDP-N-acetylmuramate + NAD+ <=> UDP-N-acetyl-3-(1-carboxyvinyl)-D-glucosamine + NADH + H+ (R03191, EC 1.3.1.98). Catalysed by UDP-N-acetylmuramate dehydrogenase: murB (MGAS10270_Spy0941).
UDP-N-acetylmuramate => UDP-N-acetylmuramoyl-L-alanine. ATP + UDP-N-acetylmuramate + L-Alanine <=> ADP + Orthophosphate + UDP-N-acetylmuramoyl-L-alanine (R03193, EC 6.3.2.8). Catalysed by UDP-N-acetylmuramate--alanine ligase: murC (MGAS10270_Spy0287).
UDP-N-acetylmuramoyl-L-alanine => UDP-N-acetylmuramoyl-L-alanyl-D-glutamate. ATP + UDP-N-acetylmuramoyl-L-alanine + D-Glutamate <=> ADP + Orthophosphate + UDP-N-acetylmuramoyl-L-alanyl-D-glutamate (R02783, EC 6.3.2.9). Catalysed by UDP-N-acetylmuramoylalanine--D-glutamate ligase: murD (MGAS10270_Spy1269).
UDP-N-acetylmuramoyl-L-alanyl-D-glutamate => UDP-N-acetylmuramoyl-L-alanyl-gamma-D-glutamyl-L-lysine. ATP + UDP-N-acetylmuramoyl-L-alanyl-D-glutamate + L-Lysine <=> ADP + Orthophosphate + UDP-N-acetylmuramoyl-L-alanyl-gamma-D-glutamyl-L-lysine (R02786, EC 6.3.2.7). Catalysed by UDP-N-acetylmuramoyl-L-alanyl-D-glutamate-L-lysine ligase: murE (MGAS10270_Spy0320).
UDP-N-acetylmuramoyl-L-alanyl-gamma-D-glutamyl-L-lysine + D-Alanyl-D-alanine => UDPMurNAc(oyl-L-Ala-D-gamma-Glu-L-Lys-D-Ala-D-Ala). ATP + UDP-N-acetylmuramoyl-L-alanyl-gamma-D-glutamyl-L-lysine + D-Alanyl-D-alanine <=> ADP + Orthophosphate + UDPMurNAc(oyl-L-Ala-D-gamma-Glu-L-Lys-D-Ala-D-Ala) (R04573, EC 6.3.2.10). Catalysed by UDP-N-acetylmuramoyl-tripeptide--D-alanyl-D-alanine ligase: murF (MGAS10270_Spy1228).
UDPMurNAc(oyl-L-Ala-D-gamma-Glu-L-Lys-D-Ala-D-Ala) + di-trans,poly-cis-Undecaprenyl phosphate => MurAc(oyl-L-Ala-D-gamma-Glu-L-Lys-D-Ala-D-Ala)-diphospho-undecaprenol. UDPMurNAc(oyl-L-Ala-D-gamma-Glu-L-Lys-D-Ala-D-Ala) + di-trans,poly-cis-Undecaprenyl phosphate <=> UMP + MurAc(oyl-L-Ala-D-gamma-Glu-L-Lys-D-Ala-D-Ala)-diphospho-undecaprenol (R05629, EC 2.7.8.13). Catalysed by phospho-N-acetylmuramoyl-pentapeptide-transferase: MGAS10270_Spy1483.
MurAc(oyl-L-Ala-D-gamma-Glu-L-Lys-D-Ala-D-Ala)-diphospho-undecaprenol => Undecaprenyl-diphospho-N-acetylmuramoyl-(N-acetylglucosamine)-L-alanyl-gamma-D-glutamyl-L-lysyl-D-alanyl-D-alanine. MurAc(oyl-L-Ala-D-gamma-Glu-L-Lys-D-Ala-D-Ala)-diphospho-undecaprenol + UDP-N-acetyl-alpha-D-glucosamine <=> Undecaprenyl-diphospho-N-acetylmuramoyl-(N-acetylglucosamine)-L-alanyl-gamma-D-glutamyl-L-lysyl-D-alanyl-D-alanine + UDP (R05662, EC 2.4.1.227). Catalysed by UDP-N-acetylglucosamine--N-acetylmuramyl-(pentapeptide) pyrophosphoryl-undecaprenol N-acetylglucosamine transferase: murG (MGAS10270_Spy1268).
Undecaprenyl-diphospho-N-acetylmuramoyl-(N-acetylglucosamine)-L-alanyl-gamma-D-glutamyl-L-lysyl-D-alanyl-D-alanine => Undecaprenyl-diphospho-N-acetylmuramoyl-(N-acetylglucosamine)-L-alanyl-D-isoglutaminyl-L-lysyl-D-alanyl-D-alanine. ATP + Undecaprenyl-diphospho-N-acetylmuramoyl-(N-acetylglucosamine)-L-alanyl-gamma-D-glutamyl-L-lysyl-D-alanyl-D-alanine + Ammonia <=> ADP + Orthophosphate + Undecaprenyl-diphospho-N-acetylmuramoyl-(N-acetylglucosamine)-L-alanyl-D-isoglutaminyl-L-lysyl-D-alanyl-D-alanine (R05030, EC 6.3.5.13). Catalysed by lipid II isoglutaminyl synthase (glutamine-hydrolysing): MGAS10270_Spy0876; lipid II isoglutaminyl synthase (glutamine-hydrolysing): MGAS10270_Spy0877.
Undecaprenyl-diphospho-N-acetylmuramoyl-(N-acetylglucosamine)-L-alanyl-gamma-D-glutamyl-L-lysyl-D-alanyl-D-alanine => Undecaprenyl-diphospho-N-acetylmuramoyl-(N-acetylglucosamine)-L-alanyl-gamma-D-glutamyl-L-lysyl-(L-alanyl)-D-alanyl-D-alanine. L-Alanyl-tRNA + Undecaprenyl-diphospho-N-acetylmuramoyl-(N-acetylglucosamine)-L-alanyl-gamma-D-glutamyl-L-lysyl-D-alanyl-D-alanine <=> tRNA(Ala) + Undecaprenyl-diphospho-N-acetylmuramoyl-(N-acetylglucosamine)-L-alanyl-gamma-D-glutamyl-L-lysyl-(L-alanyl)-D-alanyl-D-alanine (R08779, EC 2.3.2.10). Catalysed by serine/alanine adding enzyme: MGAS10270_Spy1034, murM (MGAS10270_Spy0505).
Undecaprenyl-diphospho-N-acetylmuramoyl-(N-acetylglucosamine)-L-alanyl-gamma-D-glutamyl-L-lysyl-(L-alanyl)-D-alanyl-D-alanine => Undecaprenyl-diphospho-N-acetylmuramoyl-(N-acetylglucosamine)-L-alanyl-gamma-D-glutamyl-L-lysyl-(L-alanyl-L-alanyl)-D-alanyl-D-alanine. L-Alanyl-tRNA + Undecaprenyl-diphospho-N-acetylmuramoyl-(N-acetylglucosamine)-L-alanyl-gamma-D-glutamyl-L-lysyl-(L-alanyl)-D-alanyl-D-alanine <=> tRNA(Ala) + Undecaprenyl-diphospho-N-acetylmuramoyl-(N-acetylglucosamine)-L-alanyl-gamma-D-glutamyl-L-lysyl-(L-alanyl-L-alanyl)-D-alanyl-D-alanine (R08780, EC 2.3.2.-). Catalysed by alanine adding enzyme: MGAS10270_Spy0504.
UDP-N-acetylmuramoyl-L-alanyl-gamma-D-glutamyl-meso-2,6-diaminopimelate + D-Alanyl-D-alanine => UDP-N-acetylmuramoyl-L-alanyl-D-glutamyl-6-carboxy-L-lysyl-D-alanyl-D-alanine. ATP + UDP-N-acetylmuramoyl-L-alanyl-gamma-D-glutamyl-meso-2,6-diaminopimelate + D-Alanyl-D-alanine <=> ADP + Orthophosphate + UDP-N-acetylmuramoyl-L-alanyl-D-glutamyl-6-carboxy-L-lysyl-D-alanyl-D-alanine (R04617, EC 6.3.2.10). Catalysed by UDP-N-acetylmuramoyl-tripeptide--D-alanyl-D-alanine ligase: murF.
UDP-N-acetylmuramoyl-L-alanyl-D-glutamyl-6-carboxy-L-lysyl-D-alanyl-D-alanine + di-trans,poly-cis-Undecaprenyl phosphate => Undecaprenyl-diphospho-N-acetylmuramoyl-L-alanyl-D-glutamyl-meso-2,6-diaminopimeloyl-D-alanyl-D-alanine. UDP-N-acetylmuramoyl-L-alanyl-D-glutamyl-6-carboxy-L-lysyl-D-alanyl-D-alanine + di-trans,poly-cis-Undecaprenyl phosphate <=> UMP + Undecaprenyl-diphospho-N-acetylmuramoyl-L-alanyl-D-glutamyl-meso-2,6-diaminopimeloyl-D-alanyl-D-alanine (R05630, EC 2.7.8.13). Catalysed by phospho-N-acetylmuramoyl-pentapeptide-transferase: MGAS10270_Spy1483.
Undecaprenyl-diphospho-N-acetylmuramoyl-L-alanyl-D-glutamyl-meso-2,6-diaminopimeloyl-D-alanyl-D-alanine => Undecaprenyl-diphospho-N-acetylmuramoyl-(N-acetylglucosamine)-L-alanyl-D-glutamyl-meso-2,6-diaminopimeloyl-D-alanyl-D-alanine. Undecaprenyl-diphospho-N-acetylmuramoyl-L-alanyl-D-glutamyl-meso-2,6-diaminopimeloyl-D-alanyl-D-alanine + UDP-N-acetyl-alpha-D-glucosamine <=> Undecaprenyl-diphospho-N-acetylmuramoyl-(N-acetylglucosamine)-L-alanyl-D-glutamyl-meso-2,6-diaminopimeloyl-D-alanyl-D-alanine + UDP (R05032, EC 2.4.1.227). Catalysed by UDP-N-acetylglucosamine--N-acetylmuramyl-(pentapeptide) pyrophosphoryl-undecaprenol N-acetylglucosamine transferase: murG.
UDP-N-acetyl-3-(1-carboxyvinyl)-D-glucosamine => UDP-N-acetylmuramate. UDP-N-acetylmuramate + NADP+ <=> UDP-N-acetyl-3-(1-carboxyvinyl)-D-glucosamine + NADPH + H+ (R03192, EC 1.3.1.98). Catalysed by UDP-N-acetylmuramate dehydrogenase: murB.
D-Alanine <=> D-Alanyl-D-alanine. ATP + 2 D-Alanine <=> ADP + Orthophosphate + D-Alanyl-D-alanine (R01150, EC 6.3.2.4). Catalysed by D-alanine-D-alanine ligase: ddlA (MGAS10270_Spy1229).
di-trans,poly-cis-Undecaprenol => di-trans,poly-cis-Undecaprenyl phosphate. ATP + di-trans,poly-cis-Undecaprenol <=> ADP + di-trans,poly-cis-Undecaprenyl phosphate (R05626, EC 2.7.1.66). Catalysed by undecaprenol kinase: dgk (MGAS10270_Spy0390), MGAS10270_Spy1770.
trans,trans-Farnesyl diphosphate => di-trans,poly-cis-Undecaprenyl diphosphate. trans,trans-Farnesyl diphosphate + 8 Isopentenyl diphosphate <=> di-trans,poly-cis-Undecaprenyl diphosphate + 8 Diphosphate (R06447, EC 2.5.1.31). Catalysed by undecaprenyl diphosphate synthase: uppS (MGAS10270_Spy1744).
di-trans,poly-cis-Undecaprenyl diphosphate => di-trans,poly-cis-Undecaprenyl phosphate. di-trans,poly-cis-Undecaprenyl diphosphate + H2O <=> di-trans,poly-cis-Undecaprenyl phosphate + Orthophosphate (R05627, EC 3.6.1.27). Catalysed by undecaprenyl-diphosphatase: bacA (MGAS10270_Spy0238); undecaprenyl-diphosphatase: MGAS10270_Spy0309.

[Other genes on the map]
pbp1A (MGAS10270_Spy1472): Multimodular transpeptidase-transglycosylase PBP 1A [K05366; EC 2.4.99.28, 3.4.16.4]
pbp2A (MGAS10270_Spy1822): Multimodular transpeptidase-transglycosylase PBP 2A [K12555; EC 2.4.99.28, 3.4.16.4]
dacA1 (MGAS10270_Spy0933): D-alanyl-D-alanine serine-type carboxypeptidase [K07258; EC 3.4.16.4]
dacA2 (MGAS10270_Spy0248): D-alanyl-D-alanine serine-type carboxypeptidase [K07258; EC 3.4.16.4]
MGAS10270_Spy1570: D-alanyl-D-alanine metallocarboxypeptidase [K07260; EC 3.4.17.14]
pbp1b (MGAS10270_Spy0084): Multimodular transpeptidase-transglycosylase PBP 1B [K03693]
MGAS10270_Spy1484: Division specific D,D-transpeptidase / Cell division protein ftsI [K12556]
